Purine metabolism in Rhodomicrobium vannielii (strain ATCC 17100 / ATH 3.1.1 / DSM 162 / LMG 4299)
Subsystem of Path2Models BMID000000140294, a genome-scale metabolic model of Rhodomicrobium vannielii (strain ATCC 17100 / ATH 3.1.1 / DSM 162 / LMG 4299). It holds 68 reactions and 93 genes.
The model assigns no subsystems; reactions are grouped by the KEGG pathway of their KEGG reaction, so a group may be only a fragment of its pathway. Arrows are two-way because the pipeline did not curate directions.

1. ATP:pyruvate 2-O-phosphotransferase, EC 2.7.1.40
   pyruvate + ATP <-> H(+) + ADP + phosphoenolpyruvate  (intracellular)
   Genes: Rvan_0614 or Rvan_0853 or MetaCyc_GHZT_620_MONOMER

2. GTP:pyruvate 2-O-phosphotransferase, EC 2.7.1.40
   H(+) + pyruvate + GTP <-> H(+) + GDP(2-) + phosphoenolpyruvate  (intracellular)
   Genes: Rvan_0614 or Rvan_0853

3. 2'-Deoxyguanosine 5'-diphosphate:oxidized-thioredoxin 2'-oxidoreductase, EC 1.17.4.1
   thioredoxin + GDP(2-) <-> thioredoxin disulfide + H2O + dGDP  (intracellular)
   Genes: Rvan_1666 or Rvan_2861 or MetaCyc_GHZT_1691_MONOMER

4. ATP:dGMP phosphotransferase, EC 2.7.4.12, 2.7.4.8
   dGDP + ADP <-> ATP + dGMP(2-)  (intracellular)
   Genes: Rvan_0932

5. 2'-Deoxyguanosine 5'-triphosphate diphosphohydrolase, EC 3.5.4.25, 3.6.1.-, 3.6.1.19, 3.6.1.23, 3.6.1.55, 3.6.1.56
   H2O + dGTP(3-) <-> H(+) + diphosphate(3-) + dGMP(2-)  (intracellular)
   Genes: Rvan_1629

6. 5-phosphoribosylamine:diphosphate phospho-alpha-D-ribosyltransferase (glutamate-amidating), EC 2.4.2.14
   H2O + L-glutamine zwitterion + 5-phosphoribosyl diphosphate <-> diphosphate(3-) + 5-phosphonato-D-ribosylaminium(1-) + L-glutamate  (intracellular)
   Genes: Rvan_0948 or MetaCyc_GHZT_962_MONOMER

7. Xanthosine-5'-phosphate:L-glutamine amido-ligase (AMP-forming), EC 6.3.4.1, 6.3.5.2
   H2O + 5'-xanthylate(2-) + ATP + L-glutamine zwitterion <-> 2 H(+) + diphosphate(3-) + GMP(3-) + AMP + L-glutamate  (intracellular)
   Genes: Rvan_1695 or Rvan_3521 or MetaCyc_GHZT_372_MONOMER or MetaCyc_GHZT_1403_MONOMER or MetaCyc_GHZT_1720_MONOMER or MetaCyc_GHZT_3568_MONOMER

8. 5'-Phosphoribosylformylglycinamide:L-glutamine amido-ligase (ADP-forming), EC 6.3.5.3
   H2O + ATP + L-glutamine zwitterion + N(2)-formyl-N(1)-(5-phospho-D-ribosyl)glycinamide(2-) <-> H(+) + 2-(Formamido)-N1-(5-prime-phosphoribosyl)acetamidine + ADP + L-glutamate + phosphate  (intracellular)
   Genes: Rvan_0439 or Rvan_0441 or Rvan_0442 or MetaCyc_GHZT_444_MONOMER or MetaCyc_GHZT_441_MONOMER or MetaCyc_GHZT_443_MONOMER

9. 2-(Formamido)-N1-(5-phosphoribosyl)acetamidine cyclo-ligase (ADP-forming), EC 6.3.3.1
   H(+) + ATP + 2-(Formamido)-N1-(5-prime-phosphoribosyl)acetamidine <-> H(+) + 5-amino-1-(5-phosphonato-D-ribosyl)imidazol-3-ium + ADP + phosphate  (intracellular)
   Genes: Rvan_1307 or MetaCyc_GHZT_1323_MONOMER

10. 5-amino-1-(5-phospho-D-ribosyl)imidazole:carbon-dioxide ligase (ADP-forming), EC 6.3.4.18
   2 H(+) + 5-carboxylatoamino-1-(5-O-phosphonato-D-ribosyl)imidazole(3-) + ADP + phosphate <-> ATP + 5-amino-1-(5-phosphonato-D-ribosyl)imidazol-3-ium + bicarbonate  (intracellular)
   Genes: Rvan_2294 or MetaCyc_GHZT_2331_MONOMER

11. 1-(5-phospho-D-ribosyl)-5-amino-4-imidazolecarboxylate carboxy-lyase, EC 4.1.1.21
   2 H(+) + 5-amino-1-(5-phosphonato-D-ribosyl)imidazole-4-carboxylate <-> CO(2) + 5-amino-1-(5-phosphonato-D-ribosyl)imidazol-3-ium  (intracellular)
   Genes: MetaCyc_GHZT_2330_MONOMER or MetaCyc_GHZT_2331_MONOMER

12. ATP:carbamate phosphotransferase, EC 2.7.2.2
   2 H(+) + carbamoyl phosphate(2-) + ADP <-> CO(2) + NH4(+) + ATP  (intracellular)

13. Xanthosine-5'-phosphate:ammonia ligase (AMP-forming), EC 6.3.4.1, 6.3.5.2
   2 H(+) + diphosphate(3-) + GMP(3-) + AMP <-> NH4(+) + 5'-xanthylate(2-) + ATP  (intracellular)
   Genes: Rvan_1695 or Rvan_3521 or MetaCyc_GHZT_1720_MONOMER

14. IMP:NAD+ oxidoreductase, EC 1.1.1.205
   H(+) + NADH(2-) + 5'-xanthylate(2-) <-> IMP(2-) + H2O + NAD(+)  (intracellular)
   Genes: Rvan_1102 or MetaCyc_GHZT_1116_MONOMER

15. IMP:L-aspartate ligase (GDP-forming), EC 6.3.4.4
   H(+) + IMP(2-) + L-aspartate(1-) + GTP <-> 2 H(+) + GDP(2-) + N(6)-(1,2-dicarboxylatoethyl)-AMP(4-) + phosphate  (intracellular)
   Genes: Rvan_0101 or MetaCyc_GHZT_102_MONOMER

16. N6-(1,2-dicarboxyethyl)AMP AMP-lyase (fumarate-forming), EC 4.3.2.2
   AMP + fumarate(2-) <-> N(6)-(1,2-dicarboxylatoethyl)-AMP(4-)  (intracellular)
   Genes: Rvan_0809 or MetaCyc_GHZT_818_MONOMER

17. ATP:GMP phosphotransferase, EC 2.7.4.8
   H(+) + GMP(3-) + ATP <-> GDP(2-) + ADP  (intracellular)
   Genes: Rvan_0932 or MetaCyc_GHZT_946_MONOMER

18. guanosine-3',5'-bis(diphosphate) 3'-diphosphohydrolase, EC 3.1.7.2
   H(+) + guanosine 3',5'-bis(diphosphate) + H2O <-> diphosphate(3-) + GDP(2-)  (intracellular)
   Genes: Rvan_2269 or MetaCyc_GHZT_2306_MONOMER

19. polyribonucleotide:phosphate guanylyltransferase, EC 2.7.7.8
   A 3'-phosphopolynucleotide + phosphate <-> GDP(2-) + A 3'-phosphopolynucleotide  (intracellular)
   Genes: Rvan_0069

20. polyribonucleotide:phosphate adenylyltransferase, EC 2.7.7.8
   A 3'-phosphopolynucleotide + phosphate <-> A 3'-phosphopolynucleotide + ADP  (intracellular)
   Genes: Rvan_0069

21. ATP:polynucleotide adenylyltransferase, EC 2.7.7.19, 2.7.7.48, 2.7.7.6
   ATP + A 3'-phosphopolynucleotide <-> diphosphate(3-) + A 3'-phosphopolynucleotide  (intracellular)
   Genes: Rvan_2270 or Rvan_2649 or Rvan_2650 or Rvan_3004

22. GTP:RNA guanylyltransferase (DNA-directed), EC 2.7.7.48, 2.7.7.6
   A 3'-phosphopolynucleotide + GTP <-> diphosphate(3-) + A 3'-phosphopolynucleotide  (intracellular)
   Genes: Rvan_2270 or Rvan_2649 or Rvan_2650 or Rvan_3004

23. ATP diphosphate-lyase (cyclizing; 3',5'-cyclic-AMP-forming), EC 4.6.1.1
   ATP <-> diphosphate(3-) + 3',5'-cyclic AMP(1-)  (intracellular)
   Genes: Rvan_3041 or MetaCyc_GHZT_3083_MONOMER or MetaCyc_GHZT_1178_MONOMER

24. Deoxyadenosine 5'-triphosphate:DNA deoxynucleotidyltransferase (DNA-directed), EC 2.7.7.7
   diphosphate(3-) + DNA <-> dATP + DNA  (intracellular)
   Genes: Rvan_0003 or Rvan_1574 or Rvan_1983 or Rvan_2172 or Rvan_2337 or Rvan_2687 or Rvan_2866 or Rvan_3193

25. 2'-Deoxyadenosine 5'-triphosphate:oxydized-thioredoxin 2'-oxidoreductase, EC 1.17.4.2
   thioredoxin + ATP <-> thioredoxin disulfide + H2O + dATP  (intracellular)
   Genes: Rvan_1834

26. ATP:dADP phosphotransferase, EC 2.7.4.6
   ATP + dADP <-> dATP + ADP  (intracellular)
   Genes: Rvan_0853 or Rvan_0614 or MetaCyc_GHZT_862_MONOMER

27. dATP:pyruvate 2-O-phosphotransferase, EC 2.7.1.40
   pyruvate + dATP <-> H(+) + dADP + phosphoenolpyruvate  (intracellular)
   Genes: Rvan_0614 or Rvan_0853

28. 2'-Deoxyadenosine 5'-diphosphate:oxidized-thioredoxin 2'-oxidoreductase, EC 1.17.4.1
   thioredoxin + ADP <-> thioredoxin disulfide + H2O + dADP  (intracellular)
   Genes: Rvan_1666 or Rvan_2861 or MetaCyc_GHZT_2903_MONOMER

29. ATP:dAMP phosphotransferase, EC 2.7.4.11, 2.7.4.3
   dADP + ADP <-> ATP + dAMP  (intracellular)
   Genes: Rvan_3001

30. 2'-Deoxyguanosine 5'-triphosphate:oxydized-thioredoxin 2'-oxidoreductase, EC 1.17.4.2
   thioredoxin + GTP <-> thioredoxin disulfide + H2O + dGTP(3-)  (intracellular)
   Genes: Rvan_1834

31. ATP:dGDP phosphotransferase, EC 2.7.4.6
   H(+) + ATP + dGDP <-> dGTP(3-) + ADP  (intracellular)
   Genes: Rvan_0853 or Rvan_0614 or MetaCyc_GHZT_862_MONOMER

32. Deoxyguanosine 5'-triphosphate:DNA deoxynucleotidyltransferase (DNA-directed), EC 2.7.7.7
   diphosphate(3-) + DNA <-> dGTP(3-) + DNA  (intracellular)
   Genes: Rvan_0003 or Rvan_1574 or Rvan_1983 or Rvan_2172 or Rvan_2337 or Rvan_2687 or Rvan_2866 or Rvan_3193

33. dGTP triphosphohydrolase, EC 3.1.5.1
   H2O + dGTP(3-) <-> H(+) + triphosphate(4-) + 2'-deoxyguanosine  (intracellular)
   Genes: Rvan_0268 or MetaCyc_GHZT_270_MONOMER

34. dGTP:pyruvate 2-O-phosphotransferase, EC 2.7.1.40
   pyruvate + dGTP(3-) <-> H(+) + dGDP + phosphoenolpyruvate  (intracellular)
   Genes: Rvan_0614 or Rvan_0853

35. AMP:diphosphate phospho-D-ribosyltransferase, EC 2.4.2.7, 2.4.2.8
   adenine + 5-phosphoribosyl diphosphate <-> diphosphate(3-) + AMP  (intracellular)
   Genes: Rvan_1166 or MetaCyc_GHZT_1181_MONOMER

36. ATP:sulfate adenylyltransferase, EC 2.7.7.4
   H(+) + ATP + sulfate <-> diphosphate(3-) + adenosine 5'-phosphosulfate  (intracellular)
   Genes: Rvan_2159 or Rvan_2160 or MetaCyc_GHZT_2190_MONOMER or MetaCyc_GHZT_2189_MONOMER

37. ATP:adenylylsulfate 3'-phosphotransferase, EC 2.7.1.25
   H(+) + 3'-phosphoadenosine-5'-phosphosulfate + ADP <-> adenosine 5'-phosphosulfate + ATP  (intracellular)
   Genes: Rvan_2159 or Rvan_0924 or MetaCyc_GHZT_2189_MONOMER

38. Inosine 5'-triphosphate pyrophosphohydrolase, EC 3.6.1.-, 3.6.1.19, 3.6.1.8
   H2O + ITP(3-) <-> H(+) + diphosphate(3-) + IMP(2-)  (intracellular)
   Genes: Rvan_0875 or Rvan_1629

39. IMP 1,2-hydrolase (decyclizing), EC 2.1.2.3, 3.5.4.10
   IMP(2-) + H2O <-> 5-formamido-1-(5-phospho-D-ribosyl)imidazole-4-carboxamide(2-)  (intracellular)
   Genes: Rvan_1193 or MetaCyc_GHZT_1208_MONOMER

40. 10-Formyltetrahydrofolate:5'-phosphoribosyl-5-amino-4-imidazolecarboxamide formyltransferase, EC 2.1.2.3
   10-formyltetrahydrofolate(2-) + 5-amino-1-(5-phospho-D-ribosyl)imidazole-4-carboxamide(2-) <-> 5-formamido-1-(5-phospho-D-ribosyl)imidazole-4-carboxamide(2-) + (6S)-5,6,7,8-tetrahydrofolate  (intracellular)
   Genes: Rvan_1193 or Rvan_1308 or MetaCyc_GHZT_1208_MONOMER

41. 5-formaminoimidazole-4-carboxamide-1-beta-D-ribofuranosyl 5'-monophosphate synthetase, EC 6.3.4.-
   ATP + 5-amino-1-(5-phospho-D-ribosyl)imidazole-4-carboxamide(2-) + formate <-> 5-formamido-1-(5-phospho-D-ribosyl)imidazole-4-carboxamide(2-) + ADP + phosphate  (intracellular)
   Genes: Rvan_1193

42. 10-Formyltetrahydrofolate:5'-phosphoribosylglycinamide formyltransferase, EC 2.1.2.2
   H(+) + N(2)-formyl-N(1)-(5-phospho-D-ribosyl)glycinamide(2-) + (6S)-5,6,7,8-tetrahydrofolate <-> 10-formyltetrahydrofolate(2-) + N(1)-(5-phospho-D-ribosyl)glycinamide(1-)  (intracellular)
   Genes: Rvan_1308 or Rvan_1193 or MetaCyc_GHZT_1324_MONOMER

43. 5-Phospho-D-ribosylamine:glycine ligase (ADP-forming), EC 6.3.4.13
   H(+) + N(1)-(5-phospho-D-ribosyl)glycinamide(1-) + ADP + phosphate <-> glycine + ATP + 5-phosphonato-D-ribosylaminium(1-)  (intracellular)
   Genes: Rvan_1984 or MetaCyc_GHZT_2011_MONOMER

44. GTP diphosphohydrolase (diphosphate-forming), EC 3.5.4.25, 3.6.1.19, 3.6.1.55, 3.6.1.8, 3.6.1.9
   H2O + GTP <-> H(+) + diphosphate(3-) + GMP(3-)  (intracellular)
   Genes: Rvan_0875 or Rvan_1629

45. GMP:diphosphate 5-phospho-alpha-D-ribosyltransferase, EC 2.4.2.22, 2.4.2.7, 2.4.2.8
   guanine + 5-phosphoribosyl diphosphate <-> diphosphate(3-) + GMP(3-)  (intracellular)
   Genes: Rvan_1166

46. XTP pyrophosphohydrolase, EC 3.6.1.-, 3.6.1.19
   H(+) + diphosphate(3-) + 5'-xanthylate(2-) <-> XTP(3-) + H2O  (intracellular)
   Genes: Rvan_1629

47. ATP diphosphohydrolase (diphosphate-forming), EC 3.6.1.8, 6.5.1.1, 6.5.1.3
   H2O + ATP <-> H(+) + diphosphate(3-) + AMP  (intracellular)
   Genes: Rvan_0875

48. 2'-Deoxyinosine-5'-triphosphate pyrophosphohydrolase, EC 3.6.1.-, 3.6.1.19
   dITP + H2O <-> H(+) + diphosphate(3-) + dIMP  (intracellular)
   Genes: Rvan_1629

49. GTP diphosphate-lyase (cyclizing; 3',5'-cyclic-GMP-forming), EC 4.6.1.1, 4.6.1.2
   diphosphate(3-) + 3',5'-cyclic GMP(1-) <-> GTP  (intracellular)
   Genes: Rvan_3041

50. 1-(5'-Phosphoribosyl)-5-amino-4-imidazolecarboxamide:pyrophosphate phosphoribosyltransferase, EC 2.4.2.7
   5-phosphoribosyl diphosphate + 5-amino-4-imidazolecarboxyamide <-> diphosphate(3-) + 5-amino-1-(5-phospho-D-ribosyl)imidazole-4-carboxamide(2-)  (intracellular)
   Genes: Rvan_1166

51. 1-(5'-Phosphoribosyl)-5-amino-4-(N-succinocarboxamide)-imidazole AMP-lyase, EC 4.3.2.2
   (2S)-2-[5-amino-1-(5-O-phosphonato-beta-D-ribosyl)imidazole-4-carboxamido]succinate <-> 5-amino-1-(5-phospho-D-ribosyl)imidazole-4-carboxamide(2-) + fumarate(2-)  (intracellular)
   Genes: Rvan_0809 or MetaCyc_GHZT_818_MONOMER

52. ATP:GDP phosphotransferase, EC 2.7.4.6, 2.7.4.8
   H(+) + GTP + ADP <-> ATP + GDP(2-)  (intracellular)
   Genes: Rvan_0853 or Rvan_0614 or MetaCyc_GHZT_862_MONOMER

53. GTP phosphohydrolase, EC 3.6.1.15, 3.6.1.3, 3.6.1.5, 3.6.5.-, 3.6.5.1, 3.6.5.2, 3.6.5.3, 3.6.5.4, 3.6.5.5, 3.6.5.6, 3.6.5.n1
   H(+) + H2O + GTP <-> H(+) + GDP(2-) + phosphate  (intracellular)
   Genes: MetaCyc_GHZT_2201_MONOMER

54. ATP:D-ribose-5-phosphate diphosphotransferase, EC 2.7.6.1
   H(+) + AMP + 5-phosphoribosyl diphosphate <-> ATP + D-ribose 5-phosphate  (intracellular)
   Genes: Rvan_1714 or MetaCyc_GHZT_1739_MONOMER

55. D-Ribose 1,5-phosphomutase, EC 5.4.2.2, 5.4.2.7
   alpha-D-ribose 1-phosphate(2-) <-> D-ribose 5-phosphate  (intracellular)
   Genes: Rvan_1388 or Rvan_3528

56. ADP-ribose ribophosphohydrolase, EC 3.6.1.-, 3.6.1.13, 3.6.1.21, 3.6.1.53
   H2O + ADP-D-ribose <-> 2 H(+) + AMP + D-ribose 5-phosphate  (intracellular)
   Genes: Rvan_1342

57. 1-(5-Phosphoribosyl)-5-amino-4-carboxyimidazole:L-aspartate ligase (ADP-forming), EC 6.3.2.6
   H(+) + (2S)-2-[5-amino-1-(5-O-phosphonato-beta-D-ribosyl)imidazole-4-carboxamido]succinate + ADP + phosphate <-> ATP + L-aspartate(1-) + 5-amino-1-(5-phosphonato-D-ribosyl)imidazole-4-carboxylate  (intracellular)
   Genes: Rvan_0443 or MetaCyc_GHZT_445_MONOMER

58. 5-carboxyamino-1-(5-phospho-D-ribosyl)imidazole carboxymutase, EC 5.4.99.18
   5-amino-1-(5-phosphonato-D-ribosyl)imidazole-4-carboxylate <-> 5-carboxylatoamino-1-(5-O-phosphonato-D-ribosyl)imidazole(3-)  (intracellular)
   Genes: Rvan_2293 or MetaCyc_GHZT_2330_MONOMER

59. ATP:ADP phosphatransferase, EC 2.4.2.12, 2.7.4.6, 3.6.4.10
   ATP + ADP <-> ATP + ADP  (intracellular)
   Genes: Rvan_0853 or Rvan_0614

60. ATP:AMP phosphotransferase, EC 2.7.4.3
   AMP + ATP <-> 2 ADP  (intracellular)
   Genes: Rvan_3001 or MetaCyc_GHZT_3043_MONOMER

61. ATP:IDP phosphotransferase, EC 2.7.4.6
   H(+) + ATP + IDP <-> ITP(3-) + ADP  (intracellular)
   Genes: Rvan_0853

62. guanosine 3'-diphosphate 5'-triphosphate 5'-phosphohydrolase, EC 3.6.1.11, 3.6.1.40
   2 H(+) + guanosine 3',5'-bis(diphosphate) + phosphate <-> H(+) + guanosine 3'-diphosphate 5'-triphosphate + H2O  (intracellular)
   Genes: Rvan_0202 or Rvan_1660

63. ATP:GTP 3'-diphosphotransferase, EC 2.7.6.5
   H(+) + AMP + guanosine 3'-diphosphate 5'-triphosphate <-> ATP + GTP  (intracellular)
   Genes: MetaCyc_GHZT_2306_MONOMER

64. ATP phosphohydrolase, EC 3.6.3.6
   H2O + ATP <-> H(+) + ADP + phosphate  (intracellular)
   Genes: Rvan_0875 or MetaCyc_GHZT_2896_MONOMER or MetaCyc_GHZT_3341_MONOMER or MetaCyc_GHZT_265_MONOMER or MetaCyc_GHZT_382_MONOMER or MetaCyc_GHZT_770_MONOMER or MetaCyc_GHZT_2057_MONOMER or MetaCyc_GHZT_2963_MONOMER or MetaCyc_GHZT_572_MONOMER

65. ATP:dIDP phosphotransferase, EC 2.7.4.6
   dIDP + ATP <-> dITP + ADP  (intracellular)
   Genes: Rvan_0853

66. Adenosine:phosphate alpha-D-ribosyltransferase, EC 2.4.2.1, 2.4.2.28
   adenosine + phosphate <-> adenine + alpha-D-ribose 1-phosphate(2-)  (intracellular)

67. guanosine:phosphate alpha-D-ribosyltransferase, EC 2.4.2.1, 2.4.2.15
   guanine + alpha-D-ribose 1-phosphate(2-) <-> guanosine + phosphate  (intracellular)

68. (S)-ureidoglycolate urea-lyase (glyoxylate-forming), EC 4.3.2.3
   urea + glyoxylate <-> (-)-ureidoglycolate  (intracellular)
   Genes: MetaCyc_GHZT_207_MONOMER